NT5068 (franciscozorrilla/melanie_screen_GEMs): Glycolysis / Gluconeogenesis
Organism: an organism or community that the file does not name
22 reactions and 36 genes.
The model file names no subsystems; reactions are grouped by the subsystem or pathway that their identifiers have in BiGG, VMH, KEGG or MetaCyc, so a group may be only a fragment of its pathway.

1. Alcohol dehydrogenase (ethanol, NADP), EC 1.1.1.1, 1.1.1.184, 1.1.1.2
   Ethanol + Nicotinamide adenine dinucleotide phosphate <=> Acetaldehyde + H+ + Nicotinamide adenine dinucleotide phosphate - reduced  (cytosol)
   Genes: NZ_CP019962_1_1880

2. Enolase, EC 4.2.1.11
   D-Glycerate 2-phosphate <=> H2O + Phosphoenolpyruvate  (cytosol)
   Genes: NZ_CP019962_1_468

3. Pyruvate kinase, EC 2.7.1.40
   ADP + H+ + Phosphoenolpyruvate => ATP + Pyruvate  (cytosol)
   Genes: NZ_CP019962_1_2780

4. Pyruvate dehydrogenase, EC 2.3.1.12
   Coenzyme A + Nicotinamide adenine dinucleotide + Pyruvate => Acetyl-CoA + CO2 + Nicotinamide adenine dinucleotide - reduced  (cytosol)
   Genes: NZ_CP019962_1_1521 or NZ_CP019962_1_2612 or (NZ_CP019962_1_2127 and NZ_CP019962_1_2610) or (NZ_CP019962_1_1521 and NZ_CP019962_1_2127 and NZ_CP019962_1_2610)

5. Glycine-cleavage complex, EC 1.8.1.4
   Nicotinamide adenine dinucleotide + Dihydrolipolprotein => H+ + Nicotinamide adenine dinucleotide - reduced + Lipoylprotein  (cytosol)
   Genes: NZ_CP019962_1_1521 or (NZ_CP019962_1_979 and NZ_CP019962_1_980)

6. Phosphoglycerate mutase, EC 5.4.2.12
   D-Glycerate 2-phosphate <=> 3-Phospho-D-glycerate  (cytosol)
   Genes: NZ_CP019962_1_112 or NZ_CP019962_1_285 or NZ_CP019962_1_4033 or NZ_CP019962_1_933

7. Phosphoglycerate kinase, EC 2.7.2.3
   3-Phospho-D-glycerate + ATP <=> 3-Phospho-D-glyceroyl phosphate + ADP  (cytosol)
   Genes: NZ_CP019962_1_114

8. Glyceraldehyde-3-phosphate dehydrogenase, EC 1.2.1.59
   Glyceraldehyde 3-phosphate + Nicotinamide adenine dinucleotide + Phosphate <=> 3-Phospho-D-glyceroyl phosphate + H+ + Nicotinamide adenine dinucleotide - reduced  (cytosol)
   Genes: NZ_CP019962_1_115

9. Fructose 6-phosphate aldolase, EC 4.1.2
   D-Fructose 6-phosphate <=> Dihydroxyacetone + Glyceraldehyde 3-phosphate  (cytosol)
   Genes: NZ_CP019962_1_1140

10. Fructose-bisphosphate aldolase, EC 4.1.2.13
   D-Fructose 1,6-bisphosphate <=> Dihydroxyacetone phosphate + Glyceraldehyde 3-phosphate  (cytosol)
   Genes: NZ_CP019962_1_1391 or NZ_CP019962_1_1803 or NZ_CP019962_1_1953 or NZ_CP019962_1_2294 or NZ_CP019962_1_2567 or NZ_CP019962_1_3760

11. Triose-phosphate isomerase, EC 5.3.1.1
   Dihydroxyacetone phosphate <=> Glyceraldehyde 3-phosphate  (cytosol)
   Genes: NZ_CP019962_1_113 or NZ_CP019962_1_114 or NZ_CP019962_1_3759 or NZ_CP019962_1_402

12. Fructose-bisphosphatase, EC 3.1.3.11
   D-Fructose 1,6-bisphosphate + H2O => D-Fructose 6-phosphate + Phosphate  (cytosol)
   Genes: NZ_CP019962_1_437

13. Phosphofructokinase, EC 2.7.1.11
   ATP + D-Fructose 6-phosphate => ADP + D-Fructose 1,6-bisphosphate + H+  (cytosol)
   Genes: NZ_CP019962_1_2779

14. Glucose-6-phosphate isomerase, EC 5.3.1.9
   D-Glucose 6-phosphate <=> D-Fructose 6-phosphate  (cytosol)
   Genes: NZ_CP019962_1_2902

15. Glucose-6-phosphate phosphatase, EC 3.1.3.9
   D-Glucose 6-phosphate + H2O => D-Glucose + Phosphate  (cytosol)
   Genes: NZ_CP019962_1_2023

16. Hexokinase (D-glucose:ATP), EC 2.7.1.2
   ATP + D-Glucose => ADP + D-Glucose 6-phosphate + H+  (cytosol)
   Genes: NZ_CP019962_1_421

17. 1,4-alpha-glucan branching enzyme (glycogen -> bglycogen), EC 2.4.1.18
   Glycogen => Branching glycogen  (cytosol)
   Genes: NZ_CP019962_1_127 or NZ_CP019962_1_1434

18. Glycogen phosphorylase, EC 2.4.1.1
   Branching glycogen + Phosphate => D-Glucose 1-phosphate  (cytosol)

19. Glucose-1-phosphate adenylyltransferase, EC 2.7.7.27
   ATP + D-Glucose 1-phosphate + H+ => ADPglucose + Diphosphate  (cytosol)
   Genes: NZ_CP019962_1_1431 or NZ_CP019962_1_1432

20. Glycogen synthase (ADPGlc), EC 2.4.1.21
   ADPglucose => ADP + Glycogen + H+  (cytosol)
   Genes: NZ_CP019962_1_1430

21. Glycogen phosphorylase
   Glycogen + Phosphate => D-Glucose 1-phosphate  (cytosol)
   Genes: NZ_CP019962_1_1434 or NZ_CP019962_1_2653

22. Glycogen debranching enzyme (bglycogen -> glycogen), EC 2.4.1.18
   Branching glycogen => Glycogen  (cytosol)

Genes: NZ_CP019962_1_1880, NZ_CP019962_1_468, NZ_CP019962_1_1140, NZ_CP019962_1_1391, NZ_CP019962_1_1803, NZ_CP019962_1_1953, NZ_CP019962_1_2294, NZ_CP019962_1_2567, NZ_CP019962_1_3760, NZ_CP019962_1_437, NZ_CP019962_1_2023, NZ_CP019962_1_115, NZ_CP019962_1_1521, NZ_CP019962_1_979, NZ_CP019962_1_980, NZ_CP019962_1_127, NZ_CP019962_1_1434, NZ_CP019962_1_2653, NZ_CP019962_1_1430, NZ_CP019962_1_1431, NZ_CP019962_1_1432, NZ_CP019962_1_421, NZ_CP019962_1_2612, NZ_CP019962_1_2127, NZ_CP019962_1_2610, NZ_CP019962_1_2779, NZ_CP019962_1_2902, NZ_CP019962_1_114, NZ_CP019962_1_112, NZ_CP019962_1_285, NZ_CP019962_1_4033, NZ_CP019962_1_933, NZ_CP019962_1_2780, NZ_CP019962_1_113, NZ_CP019962_1_3759, NZ_CP019962_1_402